galactolipid synthesis, eukaryotic pathway in an organism or community that the file does not name
Subsystem of Model Exported from COBRA Toolbox (emilpaulitz/PCM), a genome-scale metabolic model of an organism or community that the file does not name. It holds 17 reactions and 3 genes.

1. monogalactosyldiacylglycerol synthase, EC 2.4.1.46
   UDP-alpha-D-galactose [chloroplast] + [GL0201] DG(16:0/18:2(9Z,12Z)), eukaryotic [chloroplastMembrane] + 0.448082 prot_standard [chloroplast] → Uridine diphosphate [chloroplast] + H+, proton [chloroplast] + [GL0501] MGDG(16:0/18:2(9Z,12Z)), eukaryotic [chloroplastMembrane]

2. omega-6 fatty acid desaturase, chloroplastic, EC 1.14.19.23
   O2, oxygen [chloroplast] + 2 H+, proton [chloroplast] + 2 Reduced ferredoxin [chloroplast] + [GL0501] MGDG(18:1(9Z)/18:2(9Z,12Z)) [chloroplastMembrane] + 91.6688 prot_G01044 [chloroplast] → 2 H2O, water [chloroplast] + 2 Oxidized ferredoxin [chloroplast] + [GL0501] MGDG(18:2(9Z,12Z)/18:2(9Z,12Z)) [chloroplastMembrane]
   Genes: ATJea_4G37850

3. digalactosyldiacylglycerol synthase, EC 2.4.1.241
   UDP-alpha-D-galactose [chloroplast] + [GL0501] MGDG(18:2(9Z,12Z)/18:2(9Z,12Z)) [chloroplastMembrane] + 0.448082 prot_standard [chloroplast] → Uridine diphosphate [chloroplast] + H+, proton [chloroplast] + [GL0501] DGDG(18:2(9Z,12Z)/18:2(9Z,12Z)) [chloroplastMembrane]

4. omega-6 fatty acid desaturase, chloroplastic, EC 1.14.19.23
   O2, oxygen [chloroplast] + 2 H+, proton [chloroplast] + 2 Reduced ferredoxin [chloroplast] + [GL0501] DGDG(18:1(9Z)_18:2(9Z,12Z)) [chloroplastMembrane] + 91.6688 prot_G01044 [chloroplast] → 2 H2O, water [chloroplast] + 2 Oxidized ferredoxin [chloroplast] + [GL0501] DGDG(18:2(9Z,12Z)/18:2(9Z,12Z)) [chloroplastMembrane]
   Genes: ATJea_4G37850

5. sn-2 acyl-lipid omega-3 desaturase, chloroplastic, EC 1.14.19.35
   O2, oxygen [chloroplast] + 2 H+, proton [chloroplast] + 2 Reduced ferredoxin [chloroplast] + [GL0501] DGDG(18:2(9Z,12Z)/18:2(9Z,12Z)) [chloroplastMembrane] + 70.4363 prot_G00839 [chloroplast] → 2 H2O, water [chloroplast] + 2 Oxidized ferredoxin [chloroplast] + [GL0501] DGDG(18:2(9Z,12Z)_18:3(9Z,12Z,15Z)) [chloroplastMembrane]
   Genes: ATJea_3G20040

6. sn-2 acyl-lipid omega-3 desaturase, chloroplastic, EC 1.14.19.35
   O2, oxygen [chloroplast] + 2 H+, proton [chloroplast] + 2 Reduced ferredoxin [chloroplast] + [GL0501] DGDG(18:2(9Z,12Z)_18:3(9Z,12Z,15Z)) [chloroplastMembrane] + 70.4363 prot_G00839 [chloroplast] → 2 H2O, water [chloroplast] + 2 Oxidized ferredoxin [chloroplast] + [GL0501] DGDG(18:3(9Z,12Z,15Z)/18:3(9Z,12Z,15Z)) [chloroplastMembrane]
   Genes: ATJea_3G20040

7. sn-2 acyl-lipid omega-3 desaturase, chloroplastic, EC 1.14.19.35
   O2, oxygen [chloroplast] + 2 H+, proton [chloroplast] + 2 Reduced ferredoxin [chloroplast] + [GL0501] DGDG(18:2(9Z,12Z)_18:3(9Z,12Z,15Z)) [chloroplastMembrane] + 69.0637 prot_G01412 [chloroplast] → 2 H2O, water [chloroplast] + 2 Oxidized ferredoxin [chloroplast] + [GL0501] DGDG(18:3(9Z,12Z,15Z)/18:3(9Z,12Z,15Z)) [chloroplastMembrane]
   Genes: ATJea_5G14470

8. sn-2 acyl-lipid omega-3 desaturase, chloroplastic, EC 1.14.19.35
   O2, oxygen [chloroplast] + 2 H+, proton [chloroplast] + 2 Reduced ferredoxin [chloroplast] + [GL0501] DGDG(18:2(9Z,12Z)/18:2(9Z,12Z)) [chloroplastMembrane] + 69.0637 prot_G01412 [chloroplast] → 2 H2O, water [chloroplast] + 2 Oxidized ferredoxin [chloroplast] + [GL0501] DGDG(18:2(9Z,12Z)_18:3(9Z,12Z,15Z)) [chloroplastMembrane]
   Genes: ATJea_5G14470

9. sn-2 acyl-lipid omega-3 desaturase, chloroplastic, EC 1.14.19.35
   O2, oxygen [chloroplast] + 2 H+, proton [chloroplast] + 2 Reduced ferredoxin [chloroplast] + [GL0501] MGDG(16:0/18:2(9Z,12Z)), eukaryotic [chloroplastMembrane] + 70.4363 prot_G00839 [chloroplast] → 2 H2O, water [chloroplast] + 2 Oxidized ferredoxin [chloroplast] + [GL0501] MGDG(16:0/18:3(9Z,12Z,15Z)), eukaryotic [chloroplastMembrane]
   Genes: ATJea_3G20040

10. sn-2 acyl-lipid omega-3 desaturase, chloroplastic, EC 1.14.19.35
   O2, oxygen [chloroplast] + 2 H+, proton [chloroplast] + 2 Reduced ferredoxin [chloroplast] + [GL0501] MGDG(16:0/18:2(9Z,12Z)), eukaryotic [chloroplastMembrane] + 69.0637 prot_G01412 [chloroplast] → 2 H2O, water [chloroplast] + 2 Oxidized ferredoxin [chloroplast] + [GL0501] MGDG(16:0/18:3(9Z,12Z,15Z)), eukaryotic [chloroplastMembrane]
   Genes: ATJea_5G14470

11. sn-2 acyl-lipid omega-3 desaturase, chloroplastic, EC 1.14.19.35
   O2, oxygen [chloroplast] + 2 H+, proton [chloroplast] + 2 Reduced ferredoxin [chloroplast] + [GL0501] MGDG(18:2(9Z,12Z)/18:2(9Z,12Z)) [chloroplastMembrane] + 70.4363 prot_G00839 [chloroplast] → 2 H2O, water [chloroplast] + 2 Oxidized ferredoxin [chloroplast] + [GL0501] MGDG(18:2(9Z,12Z)_18:3(9Z,12Z,15Z)) [chloroplastMembrane]
   Genes: ATJea_3G20040

12. sn-2 acyl-lipid omega-3 desaturase, chloroplastic, EC 1.14.19.35
   O2, oxygen [chloroplast] + 2 H+, proton [chloroplast] + 2 Reduced ferredoxin [chloroplast] + [GL0501] MGDG(18:2(9Z,12Z)_18:3(9Z,12Z,15Z)) [chloroplastMembrane] + 70.4363 prot_G00839 [chloroplast] → 2 H2O, water [chloroplast] + 2 Oxidized ferredoxin [chloroplast] + [GL0501] MGDG(18:3(9Z,12Z,15Z)/18:3(9Z,12Z,15Z)) [chloroplastMembrane]
   Genes: ATJea_3G20040

13. sn-2 acyl-lipid omega-3 desaturase, chloroplastic, EC 1.14.19.35
   O2, oxygen [chloroplast] + 2 H+, proton [chloroplast] + 2 Reduced ferredoxin [chloroplast] + [GL0501] MGDG(18:2(9Z,12Z)_18:3(9Z,12Z,15Z)) [chloroplastMembrane] + 69.0637 prot_G01412 [chloroplast] → 2 H2O, water [chloroplast] + 2 Oxidized ferredoxin [chloroplast] + [GL0501] MGDG(18:3(9Z,12Z,15Z)/18:3(9Z,12Z,15Z)) [chloroplastMembrane]
   Genes: ATJea_5G14470

14. sn-2 acyl-lipid omega-3 desaturase, chloroplastic, EC 1.14.19.35
   O2, oxygen [chloroplast] + 2 H+, proton [chloroplast] + 2 Reduced ferredoxin [chloroplast] + [GL0501] MGDG(18:2(9Z,12Z)/18:2(9Z,12Z)) [chloroplastMembrane] + 69.0637 prot_G01412 [chloroplast] → 2 H2O, water [chloroplast] + 2 Oxidized ferredoxin [chloroplast] + [GL0501] MGDG(18:2(9Z,12Z)_18:3(9Z,12Z,15Z)) [chloroplastMembrane]
   Genes: ATJea_5G14470

15. sn-2 acyl-lipid omega-3 desaturase, chloroplastic, EC 1.14.19.35
   O2, oxygen [chloroplast] + 2 H+, proton [chloroplast] + 2 Reduced ferredoxin [chloroplast] + [GL0501] DGDG(16:0/18:2(9Z,12Z)), eukaryotic [chloroplastMembrane] + 70.4363 prot_G00839 [chloroplast] → 2 H2O, water [chloroplast] + 2 Oxidized ferredoxin [chloroplast] + [GL0501] DGDG(16:0/18:3(9Z,12Z,15Z)), eukaryotic [chloroplastMembrane]
   Genes: ATJea_3G20040

16. sn-2 acyl-lipid omega-3 desaturase, chloroplastic, EC 1.14.19.35
   O2, oxygen [chloroplast] + 2 H+, proton [chloroplast] + 2 Reduced ferredoxin [chloroplast] + [GL0501] DGDG(16:0/18:2(9Z,12Z)), eukaryotic [chloroplastMembrane] + 69.0637 prot_G01412 [chloroplast] → 2 H2O, water [chloroplast] + 2 Oxidized ferredoxin [chloroplast] + [GL0501] DGDG(16:0/18:3(9Z,12Z,15Z)), eukaryotic [chloroplastMembrane]
   Genes: ATJea_5G14470

17. monogalactosyldiacylglycerol synthase, EC 2.4.1.46
   UDP-alpha-D-galactose [chloroplast] + [GL0201] DG(18:2(9Z,12Z)/18:2(9Z,12Z)) [chloroplastMembrane] + 0.448082 prot_standard [chloroplast] → Uridine diphosphate [chloroplast] + H+, proton [chloroplast] + [GL0501] MGDG(18:2(9Z,12Z)/18:2(9Z,12Z)) [chloroplastMembrane]